Lactobacillus brevis strain BDGP6 (Tjmoutinho/Lactobacillus): Pentose and glucuronate interconversions
Organism: Levilactobacillus brevis
15 reactions and 23 genes.
The model file names no subsystems; reactions are grouped by the subsystem or pathway that their identifiers have in BiGG, VMH, KEGG or MetaCyc, so a group may be only a fragment of its pathway.

1. ATP:D-ribulose 5-phosphotransferase (rxn01114_c), EC 2.7.1.16, 2.7.1.47
   ATP + D-Ribulose <=> ADP + H+ + D-Ribulose5-phosphate  (cytosol)
   Genes: 1580_._171_._peg_._2622 or 1580_._171_._peg_._2136

2. D-xylose aldose-ketose-isomerase (rxn01044_c), EC 5.3.1.5
   Xylose <=> D-Lyxulose  (cytosol)
   Genes: 1580_._171_._peg_._1578 or 1580_._171_._peg_._988

3. ATP:D-xylulose 5-phosphotransferase (rxn01199_c), EC 2.7.1.17
   ATP + D-Lyxulose <=> ADP + H+ + D-Xylulose5-phosphate  (cytosol)
   Genes: 1580_._171_._peg_._1577

4. L-ribulose-5-phosphate 4-epimerase (rxn04082_c), EC 5.1.3.4
   L-ribulose-5-phosphate <=> D-Xylulose5-phosphate  (cytosol)
   Genes: 1580_._171_._peg_._2623

5. UTP:alpha-D-glucose-1-phosphate uridylyltransferase (rxn00213_c), EC 2.7.7.9
   UTP + Glucose-1-phosphate <=> PPi + UDP-glucose  (cytosol)
   Genes: 1580_._171_._peg_._1083

6. D-Galacturonate aldose-ketose-isomerase (rxn01457_c), EC 5.3.1.12
   D-Galacturonate <=> D-Tagaturonate  (cytosol)
   Genes: 1580_._171_._peg_._1614 or 1580_._171_._peg_._1631 or 1580_._171_._peg_._1638

7. D-Mannonate:NAD+ 5-oxidoreductase (rxn01775_c), EC 1.1.1.57
   NAD + D-Mannonate <=> NADH + H+ + D-Fructuronate  (cytosol)
   Genes: 1580_._171_._peg_._1626

8. D-glucuronate aldose-ketose-isomerase (rxn01080_c), EC 5.3.1.12
   Glucuronate <=> D-Fructuronate  (cytosol)
   Genes: 1580_._171_._peg_._1614 or 1580_._171_._peg_._1631 or 1580_._171_._peg_._1638

9. L-Arabitol:NADP+ 1-oxidoreductase (rxn01291_c), EC 1.1.1.21
   NADP + L-Lyxitol <=> NADPH + H+ + L-Arabinose  (cytosol)
   Genes: 1580_._171_._peg_._1566 or 1580_._171_._peg_._1665 or 1580_._171_._peg_._2430

10. L-Arabinose aldose-ketose-isomerase (rxn01292_c), EC 5.3.1.4
   L-Arabinose <=> L-Ribulose  (cytosol)
   Genes: 1580_._171_._peg_._2624 or 1580_._171_._peg_._2701

11. ATP:L-ribulose 5-phosphotransferase (rxn01763_c), EC 2.7.1.16
   ATP + L-Ribulose <=> ADP + H+ + L-ribulose-5-phosphate  (cytosol)
   Genes: 1580_._171_._peg_._2622

12. L-ribulose-5-phosphate 3-epimerase (rxn02321_c), EC 5.-.-.-, 5.1.3.1, 5.1.3.22
   L-ribulose-5-phosphate <=> L-Xylulose 5-phosphate  (cytosol)
   Genes: 1580_._171_._peg_._1387 or 1580_._171_._peg_._2368

13. D-mannonate hydro-lyase (rxn03885_c), EC 4.2.1.8
   D-Mannonate => H2O + 2-keto-3-deoxygluconate  (cytosol)
   Genes: 1580_._171_._peg_._1618 or 1580_._171_._peg_._1627

14. 2-Dehydro-3-deoxy-D-gluconate:NAD+ 5-oxidoreductase (rxn01124_c), EC 1.1.1.125, 1.1.1.127
   NAD + 2-keto-3-deoxygluconate <=> NADH + H+ + 2,5-Diketo-3-deoxy-D-gluconate  (cytosol)
   Genes: (1580_._171_._peg_._1424 or 1580_._171_._peg_._1673) or (1580_._171_._peg_._1424 or 1580_._171_._peg_._1673)

15. L-xylulose 1-phosphate glycolaldehyde-lyase (glycerone-phosphate-forming) (rxn01308_c), EC 4.1.2.19
   L-Xylulose 1-phosphate <=> Glycerone-phosphate + Glycolaldehyde  (cytosol)
   Genes: 1580_._171_._peg_._1251